Cardiolipin Biosynthesis CL(12:0/16:1(11Z)/16:1(9Z)/24:1(9Z)) (SMP0006523, PW007321)

Organism: Saccharomyces cerevisiae
Category: Metabolic

Steps
1. Hydrogen Ion + Glycerone phosphate + NADPH => NADP + Glycerol 3-phosphate
2. (2E)-Hexadecenoyl-CoA + Glycerol 3-phosphate => Coenzyme A + 1-palmitoylglycerol 3-phosphate; catalyst: Glycerol-3-phosphate O-acyltransferase (GPT2, SCT1)
3. Palmityl-CoA + 1-palmitoylglycerol 3-phosphate => Coenzyme A + PA(12:0/16:1(11Z)); catalyst: oleoyl-CoA: lysophosphatidate acyltransferase (LOA1, ALE1, TGL4, SLC1, TGL5)
4. Transport: PA(12:0/16:1(11Z)) [Mitochondrial Outer Membrane] => PA(12:0/16:1(11Z)) [Inner Membrane]; transporter: Ups1/Mdm35p heterodimer (UPS1, MDM35)
5. Transport: PA(12:0/16:1(11Z)) [Endoplasmic Reticulum] => PA(12:0/16:1(11Z)) [Mitochondrial Outer Membrane]; transporter: ERMES COMPLEX (MMM1, MDM12, MDM10, MDM34)
6. Cytidine triphosphate + Hydrogen Ion + PA(12:0/16:1(11Z)) => Pyrophosphate + CDP-DG(12:0/16:1(11Z)); catalyst: Phosphatidate cytidylyltransferase (CDS1, TAM41); EC 2.7.7.41
7. Glycerol 3-phosphate + CDP-DG(12:0/16:1(11Z)) => Cytidine monophosphate + PGP(16:0/16:0) + Hydrogen Ion; catalyst: CDP-diacylglycerol--glycerol-3-phosphate 3-phosphatidyltransferase (PGS1); EC 2.7.8.5
8. Water + PGP(16:0/16:0) => PG(16:0/16:0) + Phosphate; catalyst: Phosphatidylglycerophosphatase GEP4, mitochondrial (GEP4); EC 3.1.3.27
9. PG(16:0/16:0) + CDP-DG(16:1(9Z)/24:1(9Z)) => Cytidine monophosphate + Hydrogen Ion + CL(12:0/16:1(11Z)/16:1(9Z)/24:1(9Z)); catalyst: Cardiolipin synthase (CMP-forming) (CRD1); EC 2.7.8.41
10. CL(12:0/16:1(11Z)/16:1(9Z)/24:1(9Z)) => CL(12:0/16:1(11Z)/16:1(9Z)/24:1(9Z)) (the change is not specified)
11. CL(12:0/16:1(11Z)/16:1(9Z)/24:1(9Z)) => 1-MLCL(0:0/16:0/16:0/16:0); catalyst: lipase Cldp1 (CENPK1137D_3078)
12. 1-MLCL(0:0/16:0/16:0/16:0) => 2-MLCL(16:0/16:0/16:0/0:0)
13. 2-MLCL(16:0/16:0/16:0/0:0) => 2-MLCL(16:0/16:0/16:0/0:0) (the change is not specified)
14. 2-MLCL(16:0/16:0/16:0/0:0) => CL(12:0/16:1(11Z)/16:1(9Z)/24:1(9Z)); catalyst: transacylase Taz1p (CENPK1137D_1833)

Proteins
Glycerol-3-phosphate O-acyltransferase 2 (GPT2, P36148); Glycerol-3-phosphate O-acyltransferase 1 (SCT1, P32784); acyl-CoA:lyso-phospholipid acyltransferase (ALE1, Q08548); Probable 1-acyl-sn-glycerol-3-phosphate acyltransferase (SLC1, P33333); Lipase 4 (TGL4, P36165); Lysophosphatidic acid:oleoyl-CoA acyltransferase 1 (LOA1, Q06508); Lipase 5 (TGL5, Q12043); CDP-diacylglycerol--glycerol-3-phosphate 3-phosphatidyltransferase (PGS1, P25578); Phosphatidate cytidylyltransferase, mitochondrial (TAM41, P53230); Phosphatidylglycerophosphatase GEP4, mitochondrial (GEP4, P38812); Protein UPS1, mitochondrial (UPS1, Q05776); Mitochondrial distribution and morphology protein 34 (MDM34, P53083); Phosphatidate cytidylyltransferase (CDS1, P38221); Mitochondrial distribution and morphology protein 35 (MDM35, O60200); Maintenance of mitochondrial morphology protein 1 (MMM1, P41800); Mitochondrial distribution and morphology protein 10 (MDM10, P18409); Mitochondrial distribution and morphology protein 12 (MDM12, Q92328); Cardiolipin synthase (CMP-forming) (CRD1, Q07560); lipase Cldp1 (CENPK1137D_3078, N1P9W4); transacylase Taz1p (CENPK1137D_1833, N1NWI7)

Metabolites
(2E)-Hexadecenoyl-CoA; 1-MLCL(0:0/16:0/16:0/16:0); 1-palmitoylglycerol 3-phosphate; 2-MLCL(16:0/16:0/16:0/0:0); CDP-DG(12:0/16:1(11Z)); CDP-DG(16:1(9Z)/24:1(9Z)); CL(12:0/16:1(11Z)/16:1(9Z)/24:1(9Z)); Coenzyme A; Cytidine monophosphate; Cytidine triphosphate; Glycerol 3-phosphate; Glycerone phosphate; Hydrogen Ion; NADP; NADPH; PA(12:0/16:1(11Z)); PG(16:0/16:0); PGP(16:0/16:0); Palmityl-CoA; Phosphate; Pyrophosphate; Water

Summary
The biosynthesis of cardiolipin (CL) begins in the endoplasmic reticulum. Glycerone phosphate interacts with an NADPH resulting in the release of NADP and glycerol 3-phosphate. Glycerol 3-phosphate reacts with glycerol-3-phosphate O-acyltransferase resulting in the release of 1-acyl-sn-glycerol 3-phosphate (lysophosphatidic acid or LysoPA). The resulting compound reacts with an acyl-CoA via lysophosphatidate acyltransferase, resulting in the release of a phosphatidic acid (PA or 1,2-diacyl-sn-glycerol 3-phosphate). Phosphatidic acid is transported to the mitochondrial outer membrane. Once in, it gets transported into the mitochondrial inner membrane. The phosphatidic acid reacts with cytidine triphosphate through a phosphatidate cytidyltransferase resulting in the release of a CDP-diacylglycerol (CDP-DG). The resulting compound reacts with a glycerol 3-phosphate through a CDP-diacylglycerol-glycerol-3-phosphate 3-phosphatidyltransferase resulting in the release of cytidine monophosphate and phosphatidylglycerophosphate (PGP). PGP reacts with phosphatidylglycerophosphatase GEP4 resulting in the release of phosphatidylglycerol (PG). PG reacts with a CDP-DG through a cardiolipin synthase resulting in the release of CL and cytidine monophosphate. Cardiolipin remodelling begins with the removal of an acyl chain to form 1-monolysocardiolipin (1-MLCL) via the lipase Cld1p. This is followed by the enzyme Taz1p transferring an acyl chain from a phospholipid (e.g. phosphatidylcholine) to reform cardiolipin.